A KEGG organism pathway
Organism: Girardinichthys multiradiatus (darkedged splitfin) (Eukaryotes > Animals > Fishes > other Teleostei) (part 6 of 14)
The steps and any description are KEGG's general ones. This genome's genes are matched to them by orthology.

Reaction sequence 83
(3) Sarcosine <=> Glycine. Sarcosine + Tetrahydrofolate + Electron-transferring flavoprotein <=> Glycine + 5,10-Methylenetetrahydrofolate + Reduced electron-transferring flavoprotein (R00611, EC 1.5.8.3). Catalysed by sarcosine dehydrogenase: sardh (124872392).

Reaction sequence 84
(1) D-Mannose <=> D-Mannose 6-phosphate. ATP + D-Mannose <=> ADP + D-Mannose 6-phosphate (R01326, EC 2.7.1.1). Catalysed by hexokinase: 124866714, 124866715, 124868311, 124875821, hk2.
(2) D-Mannose 6-phosphate <=> D-Mannose 1-phosphate (R01818, EC 5.4.2.8). Catalysed by phosphomannomutase: 124862910, 124864358, pmm2 (124867988).
(3) D-Mannose 1-phosphate <=> GDP-mannose. GTP + D-Mannose 1-phosphate <=> Diphosphate + GDP-mannose (R00885, EC 2.7.7.13). Catalysed by mannose-1-phosphate guanylyltransferase: gmppb (124856585), gmppaa (124870797).

Reaction sequence 85 (genes listed for only part of it)
(1) Putrescine <=> N-Acetylputrescine. Reaction R01156. No gene is listed for this step.
(2) N-Acetylputrescine <=> N4-Acetylaminobutanal. N-Acetylputrescine + H2O + Oxygen <=> N4-Acetylaminobutanal + Ammonia + Hydrogen peroxide (R04025, EC 1.4.3.4). Catalysed by monoamine oxidase: maoa (124871278), si:ch211-127i16.2 (124872513).
(3) N4-Acetylaminobutanal <=> 4-Acetamidobutanoate. N4-Acetylaminobutanal + NAD+ + H2O <=> 4-Acetamidobutanoate + NADH + H+ (R05050, EC 1.2.1.3). Catalysed by aldehyde dehydrogenase (NAD+): aldh16a1 (124864624), 124866243, aldh3a2b (124876909), 124883747, 124883749; aldehyde dehydrogenase family 9 member A1: aldh9a1b (124869680), aldh9a1a.1 (124873311); aldehyde dehydrogenase family 7 member A1: aldh7a1.
(4) 4-Acetamidobutanoate <=> 4-Aminobutanoate. Reaction R01987. No gene is listed for this step.

Reaction sequence 86
(1) N-Acylsphingosine <=> Glucosylceramide. UDP-glucose + N-Acylsphingosine <=> UDP + Glucosylceramide (R01497, EC 2.4.1.80). Catalysed by ceramide glucosyltransferase: ugcg (124872140).
(2) Glucosylceramide <=> Lactosylceramide. Glucosylceramide + UDP-alpha-D-galactose <=> Lactosylceramide + UDP (R03354, EC 2.4.1.274). Catalysed by beta-1,4-galactosyltransferase 5: b4galt5 (124876605).

Reaction sequence 87
(1) L-Glutamate <=> gamma-L-Glutamyl-L-cysteine. ATP + L-Glutamate + L-Cysteine <=> ADP + Orthophosphate + gamma-L-Glutamyl-L-cysteine (R00894, EC 6.3.2.2). Catalysed by glutamate---cysteine ligase catalytic subunit: gclc (124859309); glutamate---cysteine ligase regulatory subunit: gclm (124873385).
(2) gamma-L-Glutamyl-L-cysteine <=> Glutathione. ATP + gamma-L-Glutamyl-L-cysteine + Glycine <=> ADP + Orthophosphate + Glutathione (R00497, EC 6.3.2.3). Catalysed by glutathione synthase: gss (124875799).

Reaction sequence 88
(1) 7-Dehydrocholesterol <=> Vitamin D3. 7-Dehydrocholesterol + hn <=> Vitamin D3 (R03311). Non-enzymatic.
(2) Vitamin D3 <=> Calcidiol. Calcidiol + [Oxidized NADPH---hemoprotein reductase] + H2O <=> Vitamin D3 + [Reduced NADPH---hemoprotein reductase] + Oxygen (R03611, EC 1.14.14.24). Catalysed by vitamin D 25-hydroxylase: cyp2r1 (124867186).
(3) Calcidiol <=> Calcitriol. Calcidiol + 2 Reduced adrenal ferredoxin + 2 H+ + Oxygen <=> Calcitriol + Oxidized adrenal ferredoxin + H2O (R03610, EC 1.14.15.18). Catalysed by calcidiol 1-monooxygenase (25-hydroxyvitamin D3 1alpha-hydroxylase): cyp27b1 (124856373).

Reaction sequence 89
(1) Sphingosine <=> Sphingosine 1-phosphate. Sphingosine + ATP <=> Sphingosine 1-phosphate + ADP (R01926, EC 2.7.1.91). Catalysed by sphingosine kinase: 124862371, 124863873, sphk2 (124865514), 124867716.
(2) Sphingosine 1-phosphate <=> Ethanolamine phosphate. Sphingosine 1-phosphate <=> Ethanolamine phosphate + Hexadecenal (R06516, EC 4.1.2.27). Catalysed by sphinganine-1-phosphate aldolase: sgpl1 (124859555).

Reaction sequence 90
(1) Lactosylceramide <=> Lc3Cer. UDP-N-acetyl-D-glucosamine + Lactosylceramide <=> UDP + Lc3Cer (R05971, EC 2.4.1.206). Catalysed by beta-1,3-N-acetylglucosaminyltransferase 5: b3gnt5b (124870190), b3gnt5a (124873601).
(2) Lc3Cer <=> Lc4Cer. UDP-D-galactose + Lc3Cer <=> UDP + Lc4Cer (R06006, EC 2.4.1.86). Catalysed by beta-1,3-galactosyltransferase 1: 124861260, b3galt1b (124870792); beta-1,3-galactosyltransferase 2: 124859961, 124867234, 124867886, 124869100, 124869102, 124869987, b3galt2 (124873291), b3galt8 (124878644).

Reaction sequence 91
(1) Starch <=> D-Glucose 1-phosphate. Starch + Orthophosphate <=> Amylose + D-Glucose 1-phosphate (R02111, EC 2.4.1.1). Catalysed by glycogen phosphorylase: pygl (124855580), pygma (124876932), 124880537; glycogen debranching enzyme: agla (124869704).
(2) D-Glucose 1-phosphate <=> D-Glucose 6-phosphate (R08639, EC 5.4.2.2). Catalysed by phosphoglucomutase: 124869570, pgm1.

Reaction sequence 92
(1) GDP-mannose <=> GDP-4-dehydro-6-deoxy-D-mannose. GDP-mannose <=> GDP-4-dehydro-6-deoxy-D-mannose + H2O (R00888, EC 4.2.1.47). Catalysed by GDPmannose 4,6-dehydratase: gmds (124874378).
(2) GDP-4-dehydro-6-deoxy-D-mannose <=> GDP-L-fucose. GDP-L-fucose + NADP+ <=> GDP-4-dehydro-6-deoxy-D-mannose + NADPH + H+ (R05692, EC 1.1.1.271). Catalysed by GDP-L-fucose synthase: 124873941.

Reaction sequence 93
(1) L-Fucose <=> L-Fucose 1-phosphate. ATP + L-Fucose <=> ADP + L-Fucose 1-phosphate (R03161, EC 2.7.1.52). Catalysed by fucokinase: 124880620.
(2) L-Fucose 1-phosphate <=> GDP-L-fucose. GTP + L-Fucose 1-phosphate <=> Diphosphate + GDP-L-fucose (R01951, EC 2.7.7.30). Catalysed by fucose-1-phosphate guanylyltransferase: tnni3k (124873847).

Reaction sequence 94 (genes listed for only part of it)
(1) Cholesterol <=> 7alpha-Hydroxycholesterol. Cholesterol + Oxygen + [Reduced NADPH---hemoprotein reductase] <=> 7alpha-Hydroxycholesterol + [Oxidized NADPH---hemoprotein reductase] + H2O (R01463, EC 1.14.14.23). Catalysed by cholesterol 7alpha-monooxygenase: cyp7a1 (124869527).
(2) 7alpha-Hydroxycholesterol <=> 7alpha-Hydroxycholest-4-en-3-one. 7alpha-Hydroxycholesterol + NAD+ <=> 7alpha-Hydroxycholest-4-en-3-one + NADH + H+ (R04263, EC 1.1.1.181). Catalysed by cholest-5-ene-3beta,7alpha-diol 3beta-dehydrogenase: 124863582, 124863676.
(3) 7alpha-Hydroxycholest-4-en-3-one <=> 4-Cholesten-7alpha,12alpha-diol-3-one. 7alpha-Hydroxycholest-4-en-3-one + [Reduced NADPH---hemoprotein reductase] + Oxygen <=> 4-Cholesten-7alpha,12alpha-diol-3-one + [Oxidized NADPH---hemoprotein reductase] + H2O (R04826, EC 1.14.14.139). Catalysed by sterol 12-alpha-hydroxylase: 124869592.
(4) 4-Cholesten-7alpha,12alpha-diol-3-one <=> 7alpha,12alpha-Dihydroxy-5beta-cholestan-3-one. 7alpha,12alpha-Dihydroxy-5beta-cholestan-3-one + NADP+ <=> 4-Cholesten-7alpha,12alpha-diol-3-one + NADPH + H+ (R04823, EC 1.3.1.3). Catalysed by 3-oxo-5-beta-steroid 4-dehydrogenase: 124883186, 124883189, 124883190, 124883191.
(5) 7alpha,12alpha-Dihydroxy-5beta-cholestan-3-one <=> 3alpha,7alpha,12alpha-Trihydroxy-5beta-cholestane. Reaction R04824 or R04825. No gene is listed for this step.
(6) 3alpha,7alpha,12alpha-Trihydroxy-5beta-cholestane <=> 3alpha,7alpha,12alpha,26-Tetrahydroxy-5beta-cholestane. 3alpha,7alpha,12alpha-Trihydroxy-5beta-cholestane + Oxygen + 2 H+ + 2 Reduced adrenal ferredoxin <=> 3alpha,7alpha,12alpha,26-Tetrahydroxy-5beta-cholestane + H2O + 2 Oxidized adrenal ferredoxin (R04807, EC 1.14.15.15). Catalysed by cholestanetriol 26-monooxygenase: si:ch211-113j14.1 (124861938), 124870981, 124871015, si:dkey-91i10.3 (124871107).
(7) 3alpha,7alpha,12alpha,26-Tetrahydroxy-5beta-cholestane <=> 3alpha,7alpha,12alpha-Trihydroxy-5beta-cholestan-26-al (R08759, EC 1.14.15.15). Catalysed by cholestanetriol 26-monooxygenase: si:ch211-113j14.1, 124870981, 124871015, si:dkey-91i10.3.
(8) 3alpha,7alpha,12alpha-Trihydroxy-5beta-cholestan-26-al <=> 3alpha,7alpha,12alpha-Trihydroxy-5beta-cholestanoate. 3alpha,7alpha,12alpha-Trihydroxy-5beta-cholestan-26-al + Oxygen + 2 H+ + 2 Reduced adrenal ferredoxin <=> 3alpha,7alpha,12alpha-Trihydroxy-5beta-cholestanoate + H2O + 2 Oxidized adrenal ferredoxin (R08761, EC 1.14.15.15). Catalysed by cholestanetriol 26-monooxygenase: si:ch211-113j14.1, 124870981, 124871015, si:dkey-91i10.3.
(9) 3alpha,7alpha,12alpha-Trihydroxy-5beta-cholestanoate <=> (25R)-3alpha,7alpha,12alpha-Trihydroxy-5beta-cholestan-26-oyl-CoA. Reaction R08733. No gene is listed for this step.
(10) (25R)-3alpha,7alpha,12alpha-Trihydroxy-5beta-cholestan-26-oyl-CoA <=> (25S)-3alpha,7alpha,12alpha-Trihydroxy-5beta-cholestan-26-oyl-CoA (R08734, EC 5.1.99.4). Catalysed by alpha-methylacyl-CoA racemase: amacr (124872997).
(11) (25S)-3alpha,7alpha,12alpha-Trihydroxy-5beta-cholestan-26-oyl-CoA <=> (24E)-3alpha,7alpha,12alpha-Trihydroxy-5beta-cholest-24-enoyl-CoA. Reaction R08735. No gene is listed for this step.
(12) (24E)-3alpha,7alpha,12alpha-Trihydroxy-5beta-cholest-24-enoyl-CoA <=> (24R,25R)-3alpha,7alpha,12alpha,24-Tetrahydroxy-5beta-cholestanoyl-CoA. (24R,25R)-3alpha,7alpha,12alpha,24-Tetrahydroxy-5beta-cholestanoyl-CoA <=> (24E)-3alpha,7alpha,12alpha-Trihydroxy-5beta-cholest-24-enoyl-CoA + H2O (R04813, EC 4.2.1.107). Catalysed by (3R)-3-hydroxyacyl-CoA dehydrogenase / 3a,7a,12a-trihydroxy-5b-cholest-24-enoyl-CoA hydratase / enoyl-CoA hydratase 2: hsd17b4.
(13) (24R,25R)-3alpha,7alpha,12alpha,24-Tetrahydroxy-5beta-cholestanoyl-CoA <=> 3alpha,7alpha,12alpha-Trihydroxy-5beta-24-oxocholestanoyl-CoA. (24R,25R)-3alpha,7alpha,12alpha,24-Tetrahydroxy-5beta-cholestanoyl-CoA + NAD+ <=> 3alpha,7alpha,12alpha-Trihydroxy-5beta-24-oxocholestanoyl-CoA + NADH + H+ (R04812, EC 1.1.1.-). Catalysed by (3R)-3-hydroxyacyl-CoA dehydrogenase / 3a,7a,12a-trihydroxy-5b-cholest-24-enoyl-CoA hydratase / enoyl-CoA hydratase 2: hsd17b4.
(14) 3alpha,7alpha,12alpha-Trihydroxy-5beta-24-oxocholestanoyl-CoA <=> Choloyl-CoA. Propanoyl-CoA + Choloyl-CoA <=> CoA + 3alpha,7alpha,12alpha-Trihydroxy-5beta-24-oxocholestanoyl-CoA (R03719, EC 2.3.1.176). Catalysed by sterol carrier protein 2: scp2a.
(15) Choloyl-CoA <=> Cholic acid. Choloyl-CoA + H2O <=> Cholic acid + CoA (R07296, EC 3.1.2.27). Catalysed by bile acid-CoA:amino acid N-acyltransferase: 124856113; acyl-CoA thioesterase 8: acot8 (124856638).
(16) From the product of step 2: 7alpha-Hydroxycholest-4-en-3-one <=> 7alpha-Hydroxy-5beta-cholestan-3-one. 7alpha-Hydroxy-5beta-cholestan-3-one + NADP+ <=> 7alpha-Hydroxycholest-4-en-3-one + NADPH + H+ (R04817, EC 1.3.1.3). Catalysed by 3-oxo-5-beta-steroid 4-dehydrogenase: 124883186, 124883189, 124883190, 124883191.
(17) 7alpha-Hydroxy-5beta-cholestan-3-one <=> 3alpha,7alpha-Dihydroxy-5beta-cholestane. Reaction R04818 or R04819. No gene is listed for this step.
(18) 3alpha,7alpha-Dihydroxy-5beta-cholestane <=> 3alpha,7alpha,26-Trihydroxy-5beta-cholestane. 3alpha,7alpha-Dihydroxy-5beta-cholestane + Oxygen + 2 H+ + 2 Reduced adrenal ferredoxin <=> 3alpha,7alpha,26-Trihydroxy-5beta-cholestane + H2O + 2 Oxidized adrenal ferredoxin (R04806, EC 1.14.15.15). Catalysed by cholestanetriol 26-monooxygenase: si:ch211-113j14.1, 124870981, 124871015, si:dkey-91i10.3.
(19) 3alpha,7alpha,26-Trihydroxy-5beta-cholestane <=> 3alpha,7alpha-Dihydroxy-5beta-cholestan-26-al (R08758, EC 1.14.15.15). Catalysed by cholestanetriol 26-monooxygenase: si:ch211-113j14.1, 124870981, 124871015, si:dkey-91i10.3.
(20) 3alpha,7alpha-Dihydroxy-5beta-cholestan-26-al <=> 3alpha,7alpha-Dihydroxy-5beta-cholestanate. 3alpha,7alpha-Dihydroxy-5beta-cholestan-26-al + Oxygen + 2 H+ + 2 Reduced adrenal ferredoxin <=> 3alpha,7alpha-Dihydroxy-5beta-cholestanate + H2O + 2 Oxidized adrenal ferredoxin (R08760, EC 1.14.15.15). Catalysed by cholestanetriol 26-monooxygenase: si:ch211-113j14.1, 124870981, 124871015, si:dkey-91i10.3.
(21) 3alpha,7alpha-Dihydroxy-5beta-cholestanate <=> (25R)-3alpha,7alpha-Dihydroxy-5beta-cholestanoyl-CoA. Reaction R08738. No gene is listed for this step.
(22) (25R)-3alpha,7alpha-Dihydroxy-5beta-cholestanoyl-CoA <=> (25S)-3alpha,7alpha-Dihydroxy-5beta-cholestanoyl-CoA (R08739, EC 5.1.99.4). Catalysed by alpha-methylacyl-CoA racemase: amacr.
(23) (25S)-3alpha,7alpha-Dihydroxy-5beta-cholestanoyl-CoA <=> (24E)-3alpha,7alpha-Dihydroxy-5beta-cholest-24-enoyl-CoA. Reaction R08740. No gene is listed for this step.
(24) (24E)-3alpha,7alpha-Dihydroxy-5beta-cholest-24-enoyl-CoA <=> (24R,25R)-3alpha,7alpha,24-Trihydroxy-5beta-cholestanoyl-CoA. (24E)-3alpha,7alpha-Dihydroxy-5beta-cholest-24-enoyl-CoA + H2O <=> (24R,25R)-3alpha,7alpha,24-Trihydroxy-5beta-cholestanoyl-CoA (R04809, EC 4.2.1.107). Catalysed by (3R)-3-hydroxyacyl-CoA dehydrogenase / 3a,7a,12a-trihydroxy-5b-cholest-24-enoyl-CoA hydratase / enoyl-CoA hydratase 2: hsd17b4.
(25) (24R,25R)-3alpha,7alpha,24-Trihydroxy-5beta-cholestanoyl-CoA <=> 3alpha,7alpha-Dihydroxy-5beta-24-oxocholestanoyl-CoA. (24R,25R)-3alpha,7alpha,24-Trihydroxy-5beta-cholestanoyl-CoA + NAD+ <=> 3alpha,7alpha-Dihydroxy-5beta-24-oxocholestanoyl-CoA + NADH + H+ (R04810, EC 1.1.1.-). Catalysed by (3R)-3-hydroxyacyl-CoA dehydrogenase / 3a,7a,12a-trihydroxy-5b-cholest-24-enoyl-CoA hydratase / enoyl-CoA hydratase 2: hsd17b4.
(26) 3alpha,7alpha-Dihydroxy-5beta-24-oxocholestanoyl-CoA <=> Chenodeoxycholoyl-CoA. Propanoyl-CoA + Chenodeoxycholoyl-CoA <=> CoA + 3alpha,7alpha-Dihydroxy-5beta-24-oxocholestanoyl-CoA (R04811, EC 2.3.1.176). Catalysed by sterol carrier protein 2: scp2a.
(27) Chenodeoxycholoyl-CoA <=> Chenodeoxycholate. Chenodeoxycholate + CoA <=> Chenodeoxycholoyl-CoA + H2O (R03974, EC 3.1.2.27). Catalysed by bile acid-CoA:amino acid N-acyltransferase: 124856113; acyl-CoA thioesterase 8: acot8.

Reaction sequence 95 (genes listed for only part of it)
(1) D-Ribulose 1,5-bisphosphate <=> 2-Phosphoglycolate + 3-Phospho-D-glycerate. Reaction R03140. No gene is listed for this step.
(2) 2-Phosphoglycolate <=> Glycolate. 2-Phosphoglycolate + H2O <=> Glycolate + Orthophosphate (R01334, EC 3.1.3.18). Catalysed by phosphoglycolate phosphatase: pgp (124875071).
(3) Glycolate + Oxygen <=> Glyoxylate + Hydrogen peroxide (R00475, EC 1.1.3.15). Catalysed by (S)-2-hydroxy-acid oxidase: 124862621, 124864454, hao2 (124871896).
(4) Hydrogen peroxide => Oxygen. 2 Hydrogen peroxide <=> Oxygen + 2 H2O (R00009, EC 1.11.1.6). Catalysed by catalase: cat (124855386), 124856432.
(5) From the product of step 3: Glyoxylate + L-Glutamate <=> 2-Oxoglutarate + Glycine. Glycine + 2-Oxoglutarate <=> Glyoxylate + L-Glutamate (R00372, EC 2.6.1.44). Catalysed by alanine-glyoxylate transaminase / (R)-3-amino-2-methylpropionate-pyruvate transaminase: agxt2 (124872599); alanine-glyoxylate transaminase / serine-glyoxylate transaminase / serine-pyruvate transaminase: agxtb (124870245), agxta (124873496).
Alternative to step 5: Glyoxylate <=> Glycine. L-Alanine + Glyoxylate <=> Pyruvate + Glycine (R00369, EC 2.6.1.44). Catalysed by alanine-glyoxylate transaminase / (R)-3-amino-2-methylpropionate-pyruvate transaminase: agxt2; alanine-glyoxylate transaminase / serine-glyoxylate transaminase / serine-pyruvate transaminase: agxtb, agxta.
(6) Glycine <=> L-Serine. Reaction R00945 (shmt2, 124862514, 124864501, 124864838, 124876981), as in step 1 of reaction sequence 40.
(7) L-Serine + Glyoxylate <=> Hydroxypyruvate + Glycine (R00588, EC 2.6.1.45). Catalysed by alanine-glyoxylate transaminase / serine-glyoxylate transaminase / serine-pyruvate transaminase: agxtb, agxta.
(8) Hydroxypyruvate <=> D-Glycerate. D-Glycerate + NAD+ <=> Hydroxypyruvate + NADH + H+ (R01388, EC 1.1.1.81). Catalysed by glyoxylate/hydroxypyruvate reductase: grhpra (124860575), grhprb (124868024). Alternatively: D-Glycerate + NADP+ <=> Hydroxypyruvate + NADPH + H+ (R01392, EC 1.1.1.79, 1.1.1.81). Catalysed by glyoxylate/hydroxypyruvate reductase: grhpra, grhprb.
(9) D-Glycerate <=> 3-Phospho-D-glycerate. Reaction R01514. No gene is listed for this step.
(10) From the product of step 7: Glycine <=> Ammonia. Reaction R01221 (gldc, dldh, amt, 124860154, gcshb), as in step 4 of reaction sequence 56.

Reaction sequence 96 (genes listed for only part of it)
(1) GTP <=> Formamidopyrimidine nucleoside triphosphate. Reaction R00428 (gch1, gch2), as in step 1 of reaction sequence 32.
(2) Formamidopyrimidine nucleoside triphosphate <=> 2,5-Diaminopyrimidine nucleoside triphosphate. Reaction R05046 (gch1, gch2), as in step 2 of reaction sequence 32.
(3) 2,5-Diaminopyrimidine nucleoside triphosphate <=> 2,5-Diamino-6-(5'-triphosphoryl-3',4'-trihydroxy-2'-oxopentyl)-amino-4-oxopyrimidine. Reaction R05048 (gch1, gch2), as in step 3 of reaction sequence 32.
(4) 2,5-Diamino-6-(5'-triphosphoryl-3',4'-trihydroxy-2'-oxopentyl)-amino-4-oxopyrimidine <=> 7,8-Dihydroneopterin 3'-triphosphate. Reaction R04639 (gch1, gch2), as in step 4 of reaction sequence 32.
(5) 7,8-Dihydroneopterin 3'-triphosphate <=> Dihydroneopterin phosphate. Reaction R04638. No gene is listed for this step.
(6) Dihydroneopterin phosphate <=> 7,8-Dihydroneopterin. Reaction R04621. No gene is listed for this step.
Alternative to steps 5-6: 7,8-Dihydroneopterin 3'-triphosphate <=> 7,8-Dihydroneopterin. 7,8-Dihydroneopterin 3'-triphosphate + 3 H2O <=> 7,8-Dihydroneopterin + 3 Orthophosphate (R04620, EC 3.1.3.1). Catalysed by alkaline phosphatase: alpl (124856669), alpi.1 (124873374), alpi.2 (124873400), alp3 (124884556).
(7) 7,8-Dihydroneopterin <=> 6-(Hydroxymethyl)-7,8-dihydropterin. Reaction R03504. No gene is listed for this step.
(8) 6-(Hydroxymethyl)-7,8-dihydropterin <=> 6-Hydroxymethyl-7,8-dihydropterin diphosphate. Reaction R03503. No gene is listed for this step.
(9) From the product of step 7: 6-(Hydroxymethyl)-7,8-dihydropterin <=> Dihydropteroate. Reaction R03066. No gene is listed for this step.
(10) From the product of step 8: 6-Hydroxymethyl-7,8-dihydropterin diphosphate <=> Dihydropteroate. Reaction R03067. No gene is listed for this step.
(11) Dihydropteroate <=> Dihydrofolate. ATP + Dihydropteroate + L-Glutamate <=> ADP + Orthophosphate + Dihydrofolate (R02237, EC 6.3.2.17). Catalysed by folylpolyglutamate synthase: fpgs (124873085).
(12) Dihydrofolate <=> Tetrahydrofolate. Tetrahydrofolate + NAD+ <=> Dihydrofolate + NADH + H+ (R00936, EC 1.5.1.3). Catalysed by dihydrofolate reductase: dhfr (124878033), zgc:153031 (124879568). Alternatively: Tetrahydrofolate + NADP+ <=> Dihydrofolate + NADPH + H+ (R00939, EC 1.5.1.3). Catalysed by dihydrofolate reductase: dhfr, zgc:153031.

Reaction sequence 97
(1) L-Glutamine <=> Carbamoyl phosphate. 2 ATP + L-Glutamine + HCO3- + H2O <=> 2 ADP + Orthophosphate + L-Glutamate + Carbamoyl phosphate (R00575, EC 6.3.5.5). Catalysed by carbamoyl-phosphate synthase / aspartate carbamoyltransferase / dihydroorotase: cad (124882183).
(2) Carbamoyl phosphate <=> N-Carbamoyl-L-aspartate. Carbamoyl phosphate + L-Aspartate <=> Orthophosphate + N-Carbamoyl-L-aspartate (R01397, EC 2.1.3.2). Catalysed by carbamoyl-phosphate synthase / aspartate carbamoyltransferase / dihydroorotase: cad.
(3) N-Carbamoyl-L-aspartate <=> (S)-Dihydroorotate. (S)-Dihydroorotate + H2O <=> N-Carbamoyl-L-aspartate (R01993, EC 3.5.2.3). Catalysed by carbamoyl-phosphate synthase / aspartate carbamoyltransferase / dihydroorotase: cad.
(4) (S)-Dihydroorotate <=> Orotate. (S)-Dihydroorotate + Quinone <=> Orotate + Hydroquinone (R01868, EC 1.3.5.2). Catalysed by dihydroorotate dehydrogenase: dhodh (124866710).
(5) Orotate + 5-Phospho-alpha-D-ribose 1-diphosphate <=> Orotidine 5'-phosphate. Orotidine 5'-phosphate + Diphosphate <=> Orotate + 5-Phospho-alpha-D-ribose 1-diphosphate (R01870, EC 2.4.2.10). Catalysed by uridine monophosphate synthetase: umps (124870909).
(6) Orotidine 5'-phosphate <=> UMP. Orotidine 5'-phosphate <=> UMP + CO2 (R00965, EC 4.1.1.23). Catalysed by uridine monophosphate synthetase: umps.

Reaction sequence 98 (genes listed for only part of it)
(1) Propanoyl-CoA <=> Propenoyl-CoA. Electron-transferring flavoprotein + Propanoyl-CoA <=> Reduced electron-transferring flavoprotein + Propenoyl-CoA (R04432, EC 1.3.8.1). Catalysed by butyryl-CoA dehydrogenase: acads. Alternatively: Propanoyl-CoA + Oxygen <=> Propenoyl-CoA + Hydrogen peroxide (R12356, EC 1.3.3.6). Catalysed by acyl-CoA oxidase: acox1, acox3.
(2) Propenoyl-CoA <=> 3-Hydroxypropionyl-CoA. 3-Hydroxypropionyl-CoA <=> Propenoyl-CoA + H2O (R03045, EC 4.2.1.17). Catalysed by enoyl-CoA hydratase: echs1; enoyl-CoA hydratase / 3-hydroxyacyl-CoA dehydrogenase / 3,2-trans-enoyl-CoA isomerase: ehhadh; enoyl-CoA hydratase / long-chain 3-hydroxyacyl-CoA dehydrogenase: hadhab.
(3) 3-Hydroxypropionyl-CoA <=> 3-Hydroxypropanoate. 3-Hydroxypropanoate + CoA <=> 3-Hydroxypropionyl-CoA + H2O (R03158, EC 3.1.2.4). Catalysed by 3-hydroxyisobutyryl-CoA hydrolase: hibch (124871615).
(4) 3-Hydroxypropanoate <=> 3-Oxopropanoate. Reaction R01608. No gene is listed for this step.
(5) 3-Oxopropanoate <=> Acetyl-CoA. 3-Oxopropanoate + CoA + NAD+ <=> Acetyl-CoA + CO2 + NADH + H+ (R00705, EC 1.2.1.18, 1.2.1.27). Catalysed by malonate-semialdehyde dehydrogenase (acetylating) / methylmalonate-semialdehyde dehydrogenase: aldh6a1 (124855981), 124882117. Alternatively: 3-Oxopropanoate + CoA + NADP+ <=> Acetyl-CoA + CO2 + NADPH + H+ (R00706, EC 1.2.1.18). Catalysed by malonate-semialdehyde dehydrogenase (acetylating) / methylmalonate-semialdehyde dehydrogenase: aldh6a1, 124882117.

Reaction sequence 99 (genes listed for only part of it)
(1) L-Glutamyl-tRNA(Glu) <=> (S)-4-Amino-5-oxopentanoate. Reaction R04109. No gene is listed for this step.
(2) (S)-4-Amino-5-oxopentanoate <=> 5-Aminolevulinate. Reaction R02272. No gene is listed for this step.
(3) 5-Aminolevulinate <=> Porphobilinogen. Reaction R00036 (alad), as in step 2 of reaction sequence 22.
(4) Porphobilinogen <=> Hydroxymethylbilane. Reaction R00084 (124884487), as in step 3 of reaction sequence 22.
(5) Hydroxymethylbilane <=> Uroporphyrinogen III. Reaction R03165 (uros), as in step 4 of reaction sequence 22.
(6) Uroporphyrinogen III <=> Coproporphyrinogen III. Reaction R03197 (urod), as in step 5 of reaction sequence 22.
(7) Coproporphyrinogen III <=> Coproporphyrin III. Coproporphyrinogen III + 3 Oxygen <=> Coproporphyrin III + 3 Hydrogen peroxide (R04178, EC 1.3.3.15). Catalysed by protoporphyrinogen/coproporphyrinogen III oxidase: ppox.
(8) Coproporphyrin III <=> Fe-coproporphyrin III. Fe-coproporphyrin III + 2 H+ <=> Coproporphyrin III + Fe2+ (R11329, EC 4.99.1.9). Catalysed by protoporphyrin/coproporphyrin ferrochelatase: fech.
(9) Fe-coproporphyrin III <=> Heme. Reaction R11522. No gene is listed for this step.

Reaction sequence 100 (genes listed for only part of it)
(1) Pregnenolone <=> 17alpha-Hydroxypregnenolone. Reaction R03783 (cyp17a1, 124881307), as in step 1 of reaction sequence 29.
(2) 17alpha-Hydroxypregnenolone <=> 17alpha-Hydroxyprogesterone. 17alpha-Hydroxypregnenolone + NAD+ <=> 17alpha-Hydroxyprogesterone + NADH + H+ (R03327, EC 1.1.1.145, 5.3.3.1). Catalysed by 3beta-hydroxy-Delta5-steroid dehydrogenase / steroid Delta-isomerase: hsd3b1.
(3) 17alpha-Hydroxyprogesterone <=> 5alpha-Pregnan-17alpha-ol-3,20-dione. 5alpha-Pregnan-17alpha-ol-3,20-dione + NADP+ <=> 17alpha-Hydroxyprogesterone + NADPH + H+ (R13215, EC 1.3.1.22). Catalysed by 3-oxo-5-alpha-steroid 4-dehydrogenase 1: srd5a1.
(4) 5alpha-Pregnan-17alpha-ol-3,20-dione <=> 5alpha-Pregnane-3alpha,17alpha-diol-20-one. Reaction R13216 or R13217. No gene is listed for this step.
(5) 5alpha-Pregnane-3alpha,17alpha-diol-20-one <=> Androsterone. 5alpha-Pregnane-3alpha,17alpha-diol-20-one + [Reduced NADPH---hemoprotein reductase] + Oxygen <=> Androsterone + Acetate + [Oxidized NADPH---hemoprotein reductase] + H2O (R13218, EC 1.14.14.32). Catalysed by steroid 17alpha-monooxygenase / 17alpha-hydroxyprogesterone deacetylase: cyp17a1, 124881307.
(6) Androsterone <=> Androstan-3alpha,17beta-diol. Androsterone + NADPH + H+ <=> Androstan-3alpha,17beta-diol + NADP+ (R13219, EC 1.1.1.64). Catalysed by testosterone 17beta-dehydrogenase (NADP+): hsd17b3.
(7) Androstan-3alpha,17beta-diol <=> Dihydrotestosterone. Androstan-3alpha,17beta-diol + NAD+ <=> Dihydrotestosterone + NADH + H+ (R04330, EC 1.1.1.-). Catalysed by 11-cis-retinol dehydrogenase / 3alpha-hydroxysteroid dehydrogenase: rdh5 (124857132).

Reaction sequence 101 (genes listed for only part of it)
(1) [Protein]-L-serine + UDP-N-acetyl-D-galactosamine <=> Tn antigen. UDP-N-acetyl-D-galactosamine + [Protein]-L-serine <=> UDP + Tn antigen (R05907, EC 2.4.1.41). Catalysed by polypeptide N-acetylgalactosaminyltransferase: galnt16 (124855349), 124855402, 124855778, galnt11 (124858443), galnt1 (124865741), galnt2 (124866823), galnt18b (124867031), galnt7 (124868724), galnt6 (124869760), galnt13 (124871211), galnt3 (124871219), 124871841, 124876313, 124876634, galnt9 (124877127), 124878748, galnt12 (124879482), galnt4 (124879850), galnt14 (124881869), 124882669, galnt17 (124884053).
(2) Tn antigen <=> Thomsen-Friedenreich antigen. UDP-D-galactose + Tn antigen <=> UDP + Thomsen-Friedenreich antigen (R05908, EC 2.4.1.122). Catalysed by glycoprotein-N-acetylgalactosamine 3-beta-galactosyltransferase: c1galt1lb (124856995), c1galt1la (124877149), c1galt1a (124879358); C1GALT1-specific chaperone 1: c1galt1c1 (124859885).
(3) Thomsen-Friedenreich antigen <=> (Gal)1 (GalNAc)1 (GlcNAc)1 (Ser/Thr)1. UDP-N-acetyl-D-glucosamine + Thomsen-Friedenreich antigen <=> UDP + G00025 (R05912, EC 2.4.1.102). Catalysed by beta-1,3-galactosyl-O-glycosyl-glycoprotein beta-1,6-N-acetylglucosaminyltransferase: 124877841, 124877902; N-acetylglucosaminyltransferase 3, mucin type: gcnt3 (124860657); beta-1,6-N-acetylglucosaminyltransferase 4: 124872091.
(4) From the product of step 1: Tn antigen <=> (GalNAc)1 (GlcNAc)1 (Ser/Thr)1. Reaction R05909. No gene is listed for this step.
(5) (GalNAc)1 (GlcNAc)1 (Ser/Thr)1 <=> (GalNAc)1 (GlcNAc)2 (Ser/Thr)1. UDP-N-acetyl-D-glucosamine + G00028 <=> UDP + G00029 (R05915, EC 2.4.1.148). Catalysed by N-acetylglucosaminyltransferase 3, mucin type: gcnt3.
(6) From the product of step 1: Tn antigen <=> (GalNAc)1 (GlcNAc)1 (Ser/Thr)1. UDP-N-acetyl-D-glucosamine + Tn antigen <=> UDP + G00031 (R05910, EC 2.4.1.102). Catalysed by beta-1,3-galactosyl-O-glycosyl-glycoprotein beta-1,6-N-acetylglucosaminyltransferase: 124877841, 124877902.

Reaction sequence 102 (genes listed for only part of it)
(1) L-Aspartate <=> Iminoaspartate. L-Aspartate + NAD+ <=> Iminoaspartate + NADH + H+ (R07410, EC 1.4.1.21). Catalysed by aspartate dehydrogenase: 124862301, 124864056. Alternatively: L-Aspartate + NADP+ <=> Iminoaspartate + NADPH + H+ (R07407, EC 1.4.1.21). Catalysed by aspartate dehydrogenase: 124862301, 124864056.
(2) Iminoaspartate <=> Quinolinate. Reaction R04292. No gene is listed for this step.
(3) Quinolinate <=> Nicotinate D-ribonucleotide. Reaction R03348 (124868679), as in step 7 of reaction sequence 23.
(4) Nicotinate D-ribonucleotide <=> Deamino-NAD+. Reaction R03005 (nmnat3, nmnat2, rbp7a), as in step 8 of reaction sequence 23.
(5) Deamino-NAD+ <=> NAD+. Reaction R00257 (nadsyn1), as in step 9 of reaction sequence 23.

Reaction sequence 103
(1) Octanoyl-[acp] <=> [Lipoyl-carrier protein E2]-N6-octanoyl-L-lysine. Octanoyl-[acp] + Lipoyl-carrier protein E2 <=> [Lipoyl-carrier protein E2]-N6-octanoyl-L-lysine + Acyl-carrier protein (R12427, EC 2.3.1.181). Catalysed by lipoyltransferase 1: lipt1.
(2) [Lipoyl-carrier protein E2]-N6-octanoyl-L-lysine <=> Enzyme N6-(dihydrolipoyl)lysine. [Lipoyl-carrier protein E2]-N6-octanoyl-L-lysine + [Fe-S] cluster scaffold protein carrying a [4Fe-4S]2+ cluster + 2 S-Adenosyl-L-methionine + 2 Reduced [2Fe-2S] ferredoxin + 8 H+ <=> Enzyme N6-(dihydrolipoyl)lysine + [Fe-S] cluster scaffold protein + 2 Hydrogen sulfide + 4 Fe2+ + 2 L-Methionine + 2 5'-Deoxyadenosine + 2 Oxidized [2Fe-2S] ferredoxin (R12423, EC 2.8.1.8). Catalysed by lipoyl synthase: lias.
(3) From the substrate of step 1: Octanoyl-[acp] <=> [Glycine cleavage system H]-N6-octanoyl-L-lysine. Reaction R12428 (lipt2), as in step 1 of reaction sequence 82.
(4) [Glycine cleavage system H]-N6-octanoyl-L-lysine <=> Dihydrolipoylprotein. Reaction R12424 (lias), as in step 2 of reaction sequence 82.

Reaction sequence 104
(1) Progesterone <=> 11-Deoxycorticosterone. Progesterone + [Reduced NADPH---hemoprotein reductase] + Oxygen <=> 11-Deoxycorticosterone + [Oxidized NADPH---hemoprotein reductase] + H2O (R02213, EC 1.14.14.16). Catalysed by steroid 21-monooxygenase: cyp21a2.
(2) 11-Deoxycorticosterone <=> Corticosterone. 11-Deoxycorticosterone + 2 Reduced ferredoxin + Oxygen + 2 H+ <=> Corticosterone + 2 Oxidized ferredoxin + H2O (R03851, EC 1.14.15.4). Catalysed by steroid 11beta-monooxygenase: 124865602.

The pathway described above: Metabolic pathways - Girardinichthys multiradiatus (darkedged splitfin)
KEGG pathway gmu01100
